Hyaluronan metabolism in Homo sapiens
Subsystem of modelDecompSCT_new2 (opencobra/COBRA.papers), a genome-scale metabolic model of Homo sapiens. It holds 5 reactions and 7 genes.

reaction | equation | compartment | EC | gene rule | PMID
HAS1: Hyaluronan Synthase | Uridine-5'-Diphosphate-N-Acetyl-Alpha-D-Glucosamine + Uridine-5'-Diphosphate-Glucuronate => 2 H+ + 2 Uridine Diphosphate + Hyaluronan Biosynthesis, Precursor 1 | several | - | HAS3 or HAS1 or HAS3 or HAS2 | -
GLCAASE9ly: Beta-Glucuronidase, Lysosomal | 2 H2O + Hyaluronan Biosynthesis, Precursor 1 => N-Acetyl-D-Glucosamine + D-Glucuronate | several | - | GUSB | -
HAS2: Hyaluronan Synthase | Uridine-5'-Diphosphate-N-Acetyl-Alpha-D-Glucosamine + Hyaluronan Biosynthesis, Precursor 1 + Uridine-5'-Diphosphate-Glucuronate => 2 H+ + 2 Uridine Diphosphate + Hyaluronan | several | - | HAS3 or HAS1 or HAS3 or HAS2 | -
GLCAASE8ly: Beta-Glucuronidase, Lysosomal | H2O + Hyaluronan => D-Glucuronate + Hyaluronan Degradation Product 1 | several | - | GUSB or HYAL3 | -
NACHEX27ly: Beta-N-Acetylhexosaminidase, Lysosomal | H2O + Hyaluronan Degradation Product 1 => N-Acetyl-D-Glucosamine + Hyaluronan Biosynthesis, Precursor 1 | several | - | (HEXA and HEXB) or HEXA or HEXB | -

Genes: GUSB, HYAL3, HAS3, HAS1, HAS2, HEXA, HEXB